Coxiella_burnetii_RSA_493_SEED_model (yw595/SEED): Thiamin biosynthesis
Organism: Coxiella burnetii RSA 493
6 reactions and 4 genes.

- Glycine => 3 H+ + Iminoglycine in the cytosol. glycine oxidase (EC 1.4.3.19), encoded by peg.317.
- H2O + AIR <=> 0.5 O2 + Phosphate + 2 H+ + Glycolaldehyde + Toxopyrimidine in the cytosol. 4-amino-5-hydroxymethyl-2-methylpyrimidine synthetase, encoded by peg.316.
- ATP + Toxopyrimidine <=> ADP + 4-Amino-5-phosphomethyl-2-methylpyrimidine in the cytosol. ATP:4-amino-5-hydroxymethyl-2-methylpyrimidine 5-phosphotransferase (EC 2.7.1.49), encoded by peg.320.
- ATP + 4-Amino-5-phosphomethyl-2-methylpyrimidine <=> ADP + 4-Amino-2-methyl-5-diphosphomethylpyrimidine in the cytosol. ATP:4-amino-2-methyl-5-phosphomethylpyrimidine phosphotransferase (EC 2.7.4.7), encoded by peg.320.
- H+ + 4-Methyl-5--2-phosphoethyl-thiazole + 4-Amino-2-methyl-5-diphosphomethylpyrimidine <=> PPi + Thiamine phosphate in the cytosol. 2-Methyl-4-amino-5-hydroxymethylpyrimidine-diphosphate:4-methyl-5- (EC 2.5.1.3), encoded by peg.320.
- ATP + Thiamine phosphate <=> ADP + TPP in the cytosol. ATP:thiamin-phosphate phosphotransferase (EC 2.7.4.16), encoded by peg.1343.